GFM_MEintmetabat2297_SEED_model (celawson87/reverseEcology): Ubiquinone and other terpenoid-quinone biosynthesis
Organism: an organism or community that the file does not name
7 reactions and 8 genes.
The model file names no subsystems; reactions are grouped by the subsystem or pathway that their identifiers have in BiGG, VMH, KEGG or MetaCyc, so a group may be only a fragment of its pathway.

- Chorismate ⇌ Isochorismate in the cytosol_0. Chorismate hydroxymutase (EC 5.4.99.6), encoded by kb|g.236106.CDS.373.
- Isochorismate + H+ + 2-Oxoglutarate → 2-Succinyl-5-enolpyruvyl-6-hydroxy-3-cyclohexene-1-carboxylate + CO2 in the cytosol_0. 2-succinyl-5-enolpyruvyl-6-hydroxy-3-cyclohexene-1-carboxylate (EC 2.2.1.9), encoded by kb|g.236106.CDS.374.
- 2-Oxoglutarate + L-Tyrosine ⇌ p-hydroxyphenylpyruvate + L-Glutamate in the cytosol_0. L-Tyrosine:2-oxoglutarate aminotransferase (EC 2.6.1.5), encoded by kb|g.236106.CDS.473 and unknown gene.
- SHCHC → Succinylbenzoate + H2O in the cytosol_0. O-succinylbenzoate-CoA synthase (EC 4.2.1.-), encoded by kb|g.236106.CDS.375.
- Succinylbenzoate + H+ + ATP + CoA → AMP + Succinylbenzoyl-CoA + PPi in the cytosol_0. O-Succinylbenzoate:CoA ligase (AMP-forming) (EC 6.2.1.26), encoded by kb|g.236106.CDS.377.
- H+ + Succinylbenzoyl-CoA → H2O + 1,4-Dihydroxy-2-naphthoyl-CoA in the cytosol_0. rxn05024 (EC 4.1.3.36), encoded by kb|g.236106.CDS.376.
- H+ + O2 + 2-Octaprenylphenol + NADPH → NADP + H2O + 2-Octaprenyl-6-hydroxyphenol in the cytosol_0. rxn03394 (EC 1.14.13.-), encoded by kb|g.236106.CDS.1256 or kb|g.236106.CDS.682.

Genes: kb|g.236106.CDS.373, kb|g.236106.CDS.473, kb|g.236106.CDS.374, kb|g.236106.CDS.376, kb|g.236106.CDS.377, kb|g.236106.CDS.375, kb|g.236106.CDS.1256, kb|g.236106.CDS.682